Path2Models BMID000000141010: Starch and sucrose metabolism
Organism: Chlamydophila pneumoniae J138
10 reactions and 10 genes.
The model assigns no subsystems; reactions are grouped by the KEGG pathway of their KEGG reaction, so a group may be only a fragment of its pathway. Arrows are two-way because the pipeline did not curate directions.

1. alpha-D-Glucose 6-phosphate ketol-isomerase, EC 5.3.1.9
   beta-D-fructofuranose 6-phosphate(2-) ⇌ alpha-D-glucose 6-phosphate(2-)  (intracellular)
   Genes: CPj1025 or MetaCyc_GH8N_1060_MONOMER

2. alpha-D-Glucose 1-phosphate 1,6-phosphomutase, EC 5.4.2.10, 5.4.2.2, 5.4.2.5, 5.4.2.6, 5.4.2.8
   alpha-D-glucose 6-phosphate(2-) ⇌ alpha-D-glucose 1-phosphate(2-)  (intracellular)

3. ATP:alpha-D-glucose-1-phosphate adenylyltransferase, EC 2.7.7.27
   H(+) + ATP + alpha-D-glucose 1-phosphate(2-) ⇌ diphosphate(3-) + ADP-D-glucose  (intracellular)
   Genes: CPj0607 or MetaCyc_GH8N_622_MONOMER

4. ADP-glucose:1,4-alpha-D-glucan 4-alpha-D-glucosyltransferase, EC 2.4.1.21
   linear maltodextrin + ADP ⇌ ADP-D-glucose + linear maltodextrin  (intracellular)
   Genes: CPj0948

5. 1,4-alpha-D-Glucan:1,4-alpha-D-glucan 6-alpha-D-(1,4-alpha-D-glucano)-transferase, EC 2.4.1.18
   linear maltodextrin ⇌ starch  (intracellular)
   Genes: CPj0475

6. 1,4-alpha-D-Glucan:orthophosphate alpha-D-glucosyltransferase, EC 2.4.1.1
   linear maltodextrin + alpha-D-glucose 1-phosphate(2-) ⇌ starch + phosphate  (intracellular)
   Genes: CPj0307

7. R09995
   alpha,alpha-trehalose ⇌ starch  (intracellular)
   Genes: CPj0388

8. 1,4-alpha-D-Glucan:1,4-alpha-D-glucan 4-alpha-D-glycosyltransferase, EC 2.4.1.25
   maltose ⇌ D-glucopyranose + linear maltodextrin  (intracellular)
   Genes: CPj0326

9. UTP:alpha-D-glucose-1-phosphate uridylyltransferase, EC 2.7.7.9
   H(+) + diphosphate(3-) + UDP-D-glucose(2-) ⇌ H(+) + UTP (3-) + alpha-D-glucose 1-phosphate(2-)  (intracellular)
   Genes: MetaCyc_GH8N_884_MONOMER

10. maltose glucohydrolase, EC 3.2.1.20
   maltose + H2O ⇌ 2 alpha-D-glucose  (intracellular)
   Genes: CPj0326